One subsystem of carve_LBmedium_Btheta (inestm28/BioinformaticsDissertation2022), a genome-scale metabolic model of an organism or community that the file does not name: 5 reactions and 5 genes.
The model file names no subsystems; reactions are grouped by the subsystem or pathway that their identifiers have in BiGG, VMH, KEGG or MetaCyc, so a group may be only a fragment of its pathway.

1. Cadmium  Cd2  transport out via proton antiport  cytosolexternal
   Cadmium [cytosol] + H+ [periplasm] -> Cadmium [extracellular space] + H+ [cytosol]
   Genes: WP_008763619.1 and WP_011109046.1 and WP_011109388.1

2. Cadmium  Cd2  transport out via proton antiport  periplasmexternal
   Cadmium [periplasm] + H+ [periplasm] -> Cadmium [extracellular space] + H+ [cytosol]
   Genes: WP_008763619.1 and WP_011109046.1 and WP_011109388.1

3. Copper  Cu2  transport out via proton antiport  periplasm
   Copper [cytosol] + H+ [periplasm] + Potassium [periplasm] -> Copper [periplasm] + H+ [cytosol] + Potassium [cytosol]
   Genes: WP_008765023.1

4. Zinc  Zn2  transport out via proton antiport  cytosolexternal
   H+ [periplasm] + Zinc [cytosol] -> H+ [cytosol] + Zinc [extracellular space]
   Genes: (WP_008763619.1 and WP_011109046.1 and WP_011109388.1) or (WP_011109045.1 and WP_011109046.1 and WP_011109388.1)

5. Zinc  Zn2  transport out via proton antiport  periplasmexternal
   H+ [periplasm] + Zinc [periplasm] -> H+ [cytosol] + Zinc [extracellular space]
   Genes: (WP_008763619.1 and WP_011109046.1 and WP_011109388.1) or (WP_011109045.1 and WP_011109046.1 and WP_011109388.1)

Subsystem: Heavy Metal Tolerance